Phenylpropanoid biosynthesis in an organism or community that the file does not name
Subsystem of S74_minglc_871_04-11-2021 (andreas-wagner-uzh/community-assembly-2022), a genome-scale metabolic model of an organism or community that the file does not name. It holds 4 reactions.
The model file names no subsystems; reactions are grouped by the subsystem or pathway that their identifiers have in BiGG, VMH, KEGG or MetaCyc, so a group may be only a fragment of its pathway.

1. caffeic aldehyde:3,4-dihydroxy-trans-cinnamate 3-O-methyltransferase
   S-Adenosyl-L-methionine + Caffeyl aldehyde -> S-Adenosyl-homocysteine + Ferulaldehyde  (cytosol)

2. Coniferyl aldehyde:NAD oxidoreductase
   H2O + NAD + Ferulaldehyde -> NADH + H+ + Ferulate  (cytosol)

3. 5-O-caffeoylshikimic acid:shikimate hydroxycinnamoyltransferase
   CoA + 5-O-Caffeoylshikimic acid -> Caffeoyl-CoA + skm  (cytosol)

4. Caffeoyl-CoA:quinate O-(hydroxycinnamoyl)transferase
   quin + Caffeoyl-CoA <-> CoA + Chlorogenate  (cytosol)